# Phosphotransferase system (PTS) - Listeria monocytogenes SLCC2755 (serotype 1/2b)
KEGG pathway lmw02060
Organism: Listeria monocytogenes SLCC2755 (serotype 1/2b) (Prokaryotes > Bacteria > Bacilli > Listeria)
The steps and any description are KEGG's general ones. This genome's genes are matched to them by orthology.
Class: Environmental Information Processing > Membrane transport

The phosphoenolpyruvate (PEP)-dependent phosphotransferase system (PTS) is a major mechanism used by bacteria for uptake of carbohydrates, particularly hexoses, hexitols, and disaccharides, where the source of energy is from PEP. The PTS consists of two general components, enzyme I (EI) and histidine phosphocarrier protein (HPr), and of membrane-bound sugar specific permeases (enzymes II). Each enzyme II (EII) complex consists of one or two hydrophobic integral membrane domains (domains C and D) and two hydrophilic domains (domains A and B). EII complexes may exist as distinct proteins or as a single multidomain protein. The PTS catalyzes the uptake of carbohydrates and their conversion into their respective phosphoesters during transport. There are four successive phosphoryl transfers in the PTS. Initial autophosphorylation of EI, using PEP as a substrate, is followed by transfer of the phosphoryl group from EI to HPr. EIIA catalyzes the self-phosphoryl transfer from HPr after which the phosphoryl group is transferred to histidine or cysteine residues of EIIB. The sugar is transported through the membrane-bound EIIC and is phosphorylated by the appropriate sugar-specific EIIB.

[Interactions and regulation (reference wiring, genes placed by orthology)]
- ptsI activates ptsH by phosphorylation.
- ptsH activates LMOSLCC2755_1019 [crr], LMOSLCC2755_1669 [scrA], LMOSLCC2755_1037 [bglF]/LMOSLCC2755_0027 [bglF]/LMOSLCC2755_2796 [bglF], the complex of treB + LMOSLCC2755_1019 [crr], the complex of celB group (celB, LMOSLCC2755_0309 [celB], LMOSLCC2755_2807 [celB], LMOSLCC2755_0370 [celB], LMOSLCC2755_2704 [celB], LMOSLCC2755_2730 [celB], LMOSLCC2755_2786 [celB], LMOSLCC2755_0039 [celB], LMOSLCC2755_0875 [celB], LMOSLCC2755_0916 [celB]) + LMOSLCC2755_0310 [celA] group (LMOSLCC2755_0310 [celA], LMOSLCC2755_1093 [celA], LMOSLCC2755_2806 [celA], LMOSLCC2755_0371 [celA], LMOSLCC2755_2703 [celA], LMOSLCC2755_2785 [celA], LMOSLCC2755_0874 [celA], LMOSLCC2755_2378 [celA], LMOSLCC2755_0915 [celA], LMOSLCC2755_1781 [celA]) + LMOSLCC2755_0312 [celC] group (LMOSLCC2755_0312 [celC], LMOSLCC2755_2804 [celC], LMOSLCC2755_2705 [celC], LMOSLCC2755_2788 [celC], LMOSLCC2755_2326 [celC], LMOSLCC2755_0917 [celC], LMOSLCC2755_1780 [celC]), mtlA/LMOSLCC2755_2818 [cmtB], the complex of manN/LMOSLCC2755_0781 [manZ]/LMOSLCC2755_0024 [manZ] + manM/LMOSLCC2755_0782 [manY]/LMOSLCC2755_0023 [manY] + manL group (manL, LMOSLCC2755_2050 [manXa], LMOSLCC2755_0784 [manXa], LMOSLCC2755_0021 [manXa]), the complex of LMOSLCC2755_0548 [srlE] + LMOSLCC2755_0547 [srlB] + LMOSLCC2755_0549 [srlA], the complex of LMOSLCC2755_2686 [gatB]/LMOSLCC2755_0506 [gatB]/LMOSLCC2755_2160 [gatB] + LMOSLCC2755_2685 [gatC]/LMOSLCC2755_0507 [gatC]/LMOSLCC2755_2159 [gatC] + LMOSLCC2755_2687 [gatA]/LMOSLCC2755_0502 [gatA]/LMOSLCC2755_2161 [gatA], the complex of LMOSLCC2755_2662 [ulaA] + LMOSLCC2755_2664 [ulaC] + LMOSLCC2755_2663 [ulaB] and the complex of LMOSLCC2755_2053 [gfrD] + LMOSLCC2755_2054 [gfrC] + LMOSLCC2755_2055 [gfrB] by phosphorylation.
- LMOSLCC2755_1019 [crr] is linked to D-Glucose 6-phosphate (relation type not given).
- The complex of manN/LMOSLCC2755_0781 [manZ]/LMOSLCC2755_0024 [manZ] + manM/LMOSLCC2755_0782 [manY]/LMOSLCC2755_0023 [manY] + manL group is linked to D-Mannose 6-phosphate (relation type not given).
- LMOSLCC2755_1019 [crr] is linked to Maltose 6'-phosphate/D-Glucose 6-phosphate (relation type not given).
- The complex of LMOSLCC2755_2053 [gfrD] + LMOSLCC2755_2054 [gfrC] + LMOSLCC2755_2055 [gfrB] is linked to Fructoselysine 6-phosphate/Glucoselysine-6-phosphate (relation type not given).
- LMOSLCC2755_1037 [bglF]/LMOSLCC2755_0027 [bglF]/LMOSLCC2755_2796 [bglF] is linked to Arbutin 6-phosphate/Salicin 6-phosphate (relation type not given).
- LMOSLCC2755_1669 [scrA] is linked to Sucrose 6-phosphate (relation type not given).
- LMOSLCC2755_1019 [crr] is linked to Arbutin 6-phosphate/Salicin 6-phosphate/6-Phospho-beta-D-glucosyl-(1,4)-D-glucose (relation type not given).
- LMOSLCC2755_1019 [crr] is linked to N-Acetylmuramic acid 6-phosphate (relation type not given).
- The complex of treB + LMOSLCC2755_1019 [crr] is linked to alpha,alpha'-Trehalose 6-phosphate (relation type not given).
- The complex of LMOSLCC2755_2686 [gatB]/LMOSLCC2755_0506 [gatB]/LMOSLCC2755_2160 [gatB] + LMOSLCC2755_2685 [gatC]/LMOSLCC2755_0507 [gatC]/LMOSLCC2755_2159 [gatC] + LMOSLCC2755_2687 [gatA]/LMOSLCC2755_0502 [gatA]/LMOSLCC2755_2161 [gatA] is linked to Galactitol 1-phosphate (relation type not given).
- The complex of LMOSLCC2755_0548 [srlE] + LMOSLCC2755_0547 [srlB] + LMOSLCC2755_0549 [srlA] is linked to Sorbitol 6-phosphate (relation type not given).
- mtlA/LMOSLCC2755_2818 [cmtB] is linked to D-Mannitol 1-phosphate (relation type not given).
- The complex of LMOSLCC2755_2662 [ulaA] + LMOSLCC2755_2664 [ulaC] + LMOSLCC2755_2663 [ulaB] is linked to L-Ascorbate 6-phosphate (relation type not given).
- The complex of celB group + LMOSLCC2755_0310 [celA] group + LMOSLCC2755_0312 [celC] group is linked to N,N'-Diacetylchitobiose 6'-phosphate/6-Phospho-beta-D-glucosyl-(1,4)-D-glucose (relation type not given).
- ptsH activates fruA group (fruA, LMOSLCC2755_0408 [fruA], LMOSLCC2755_0433 [fruA], LMOSLCC2755_2201 [fruA], LMOSLCC2755_2756 [fruA], LMOSLCC2755_0360 [fruA], LMOSLCC2755_0407 [fruAb], LMOSLCC2755_0432 [fruAb], LMOSLCC2755_2202 [fruAb], LMOSLCC2755_0431 [fruB], LMOSLCC2755_0406 [fruB], LMOSLCC2755_2203 [fruB], LMOSLCC2755_0638 [fruB], LMOSLCC2755_0359 [fruB]) by phosphorylation.
- D-Glucose is linked to LMOSLCC2755_1019 [crr] (relation type not given).
- D-Mannose is linked to the complex of manN/LMOSLCC2755_0781 [manZ]/LMOSLCC2755_0024 [manZ] + manM/LMOSLCC2755_0782 [manY]/LMOSLCC2755_0023 [manY] + manL group (relation type not given).
- fruB/LMOSLCC2755_2158 [fruK] is linked to beta-D-Fructose 1,6-bisphosphate (relation type not given).
- Maltose/D-Glucose is linked to LMOSLCC2755_1019 [crr] (relation type not given).
- Fructoselysine/Glucoselysine is linked to the complex of LMOSLCC2755_2053 [gfrD] + LMOSLCC2755_2054 [gfrC] + LMOSLCC2755_2055 [gfrB] (relation type not given).
- Sucrose is linked to LMOSLCC2755_1669 [scrA] (relation type not given).
- Arbutin/Salicin is linked to LMOSLCC2755_1037 [bglF]/LMOSLCC2755_0027 [bglF]/LMOSLCC2755_2796 [bglF] (relation type not given).
- Arbutin/Salicin/Cellobiose is linked to LMOSLCC2755_1019 [crr] (relation type not given).
- alpha,alpha-Trehalose is linked to the complex of treB + LMOSLCC2755_1019 [crr] (relation type not given).
- N-Acetylmuramate is linked to LMOSLCC2755_1019 [crr] (relation type not given).
- D-Sorbitol is linked to the complex of LMOSLCC2755_0548 [srlE] + LMOSLCC2755_0547 [srlB] + LMOSLCC2755_0549 [srlA] (relation type not given).
- Galactitol is linked to the complex of LMOSLCC2755_2686 [gatB]/LMOSLCC2755_0506 [gatB]/LMOSLCC2755_2160 [gatB] + LMOSLCC2755_2685 [gatC]/LMOSLCC2755_0507 [gatC]/LMOSLCC2755_2159 [gatC] + LMOSLCC2755_2687 [gatA]/LMOSLCC2755_0502 [gatA]/LMOSLCC2755_2161 [gatA] (relation type not given).
- Mannitol is linked to mtlA/LMOSLCC2755_2818 [cmtB] (relation type not given).
- Ascorbate is linked to the complex of LMOSLCC2755_2662 [ulaA] + LMOSLCC2755_2664 [ulaC] + LMOSLCC2755_2663 [ulaB] (relation type not given).
- Cellobiose/Chitobiose is linked to the complex of celB group + LMOSLCC2755_0310 [celA] group + LMOSLCC2755_0312 [celC] group (relation type not given).

[Genes]
- ptsI (LMOSLCC2755_1005): phosphoenolpyruvate-protein phosphotransferase [K08483; EC 2.7.3.9]
- ptsH (LMOSLCC2755_1004): phosphocarrier protein [K02784]
- LMOSLCC2755_1019: PTS system, glucose-specific, IIA component [K02777; EC 2.7.1.-]
- LMOSLCC2755_1669: PTS system, sucrose-specific, IIBC component [K02810; EC 2.7.1.211]
- LMOSLCC2755_1037: PTS system, beta-glucoside-specific, IIABC component [K02757; EC 2.7.1.-]
- LMOSLCC2755_0027: PTS system, beta-glucoside-specific, IIABC component [K02757; EC 2.7.1.-]
- LMOSLCC2755_2796: PTS system, beta-glucoside-specific, IIABC component [K02757; EC 2.7.1.-]
- treB (LMOSLCC2755_1257): PTS system, trehalose-specific, IIBC component [K02819; EC 2.7.1.201]
- LMOSLCC2755_2818: PTS system, mannitol-specific, IIA component [K02798; EC 2.7.1.197]
- mtlA (LMOSLCC2755_2820): PTS system, mannitol-specific, IIBC component [K02800; EC 2.7.1.197]
- LMOSLCC2755_0312: PTS system, IIA component [K02759; EC 2.7.1.196, 2.7.1.205]
- LMOSLCC2755_2804: PTS system, beta-glucoside-specific, IIA component [K02759; EC 2.7.1.196, 2.7.1.205]
- LMOSLCC2755_2705: PTS system, beta-glucoside-specific, IIA component [K02759; EC 2.7.1.196, 2.7.1.205]
- LMOSLCC2755_2788: PTS system, cellobiose-specific, IIA component [K02759; EC 2.7.1.196, 2.7.1.205]
- LMOSLCC2755_2326: PTS system, beta-glucoside-specific, IIA component [K02759; EC 2.7.1.196, 2.7.1.205]
- LMOSLCC2755_0917: PTS system, cellobiose-specific, IIA component [K02759; EC 2.7.1.196, 2.7.1.205]
- LMOSLCC2755_1780: PTS system, beta-glucoside-specific, IIA component [K02759; EC 2.7.1.196, 2.7.1.205]
- LMOSLCC2755_0310: PTS system, IIB component [K02760; EC 2.7.1.196, 2.7.1.205]
- LMOSLCC2755_1093: putative PTS system, IIB component [K02760; EC 2.7.1.196, 2.7.1.205]
- LMOSLCC2755_2806: PTS system, beta-glucoside-specific, IIB component [K02760; EC 2.7.1.196, 2.7.1.205]
- LMOSLCC2755_0371: PTS system, beta-glucoside-specific, IIB component [K02760; EC 2.7.1.196, 2.7.1.205]
- LMOSLCC2755_2703: PTS system, beta-glucoside-specific, IIB component [K02760; EC 2.7.1.196, 2.7.1.205]
- LMOSLCC2755_2785: PTS system, cellobiose-specific, IIB component [K02760; EC 2.7.1.196, 2.7.1.205]
- LMOSLCC2755_0874: PTS system, beta-glucoside-specific, IIB component [K02760; EC 2.7.1.196, 2.7.1.205]
- LMOSLCC2755_2378: PTS system, cellobiose-specific, IIB component [K02760; EC 2.7.1.196, 2.7.1.205]
- LMOSLCC2755_0915: PTS system, cellobiose-specific, IIB component [K02760; EC 2.7.1.196, 2.7.1.205]
- LMOSLCC2755_1781: PTS system, beta-glucoside-specific, IIB component [K02760; EC 2.7.1.196, 2.7.1.205]
- LMOSLCC2755_0309: PTS system, IIC component [K02761]
- LMOSLCC2755_2807: PTS system, beta-glucoside-specific, IIC component [K02761]
- LMOSLCC2755_0370: PTS system, beta-glucoside-specific, IIC component [K02761]
- LMOSLCC2755_2704: PTS system, beta-glucoside-specific, IIC component [K02761]
- LMOSLCC2755_2730: putative PTS system, cellobiose-specific, IIC component [K02761]
- LMOSLCC2755_2786: PTS system, cellobiose-specific, IIC component [K02761]
- LMOSLCC2755_0039: PTS system, beta-glucoside-specific, IIC component [K02761]
- LMOSLCC2755_0875: PTS system, beta-glucoside-specific, IIC component [K02761]
- celB (LMOSLCC2755_0902): PTS system, cellobiose-specific, IIC component [K02761]
- LMOSLCC2755_0916: PTS system, cellobiose-specific, IIC component [K02761]
- LMOSLCC2755_2050: PTS system, mannose/fructose/sorbose family, IIA component [K02793; EC 2.7.1.191]
- LMOSLCC2755_0784: PTS system, mannose-specific, IIA component [K02793; EC 2.7.1.191]
- LMOSLCC2755_0021: PTS system, fructose-specific, IIA component [K02793; EC 2.7.1.191]
- manL (LMOSLCC2755_0103): PTS system, mannose-specific, IIAB component [K02794; EC 2.7.1.191]
- LMOSLCC2755_0782: PTS system, mannose specific, IIC component [K02795]
- LMOSLCC2755_0023: putative PTS system, mannose-specific, IIC component [K02795]
- manM (LMOSLCC2755_0104): PTS system, mannose/fructose/sorbose family, IIC component [K02795]
- LMOSLCC2755_0781: PTS system, mannose specific, IID component [K02796]
- LMOSLCC2755_0024: PTS system, mannose/fructose/sorbose family, IID component [K02796]
- manN (LMOSLCC2755_0105): PTS system, mannose/fructose/sorbose family, IID component [K02796]
- LMOSLCC2755_2055: PTS system, mannose/fructose/sorbose family, IIB component [K19507; EC 2.7.1.-]
- LMOSLCC2755_2054: PTS system, mannose/fructose/sorbose family, IIC component [K19508]
- LMOSLCC2755_2053: PTS system, mannose/fructose/sorbose family, IID component [K19509]
- LMOSLCC2755_0547: PTS system, glucitol/sorbitol-specific, IIA component [K02781; EC 2.7.1.198]
- LMOSLCC2755_0548: PTS system, glucitol/sorbitol-specific, IIBC component [K02782; EC 2.7.1.198]
- LMOSLCC2755_0549: PTS system, glucitol/sorbitol-specific, IIC component [K02783]
- LMOSLCC2755_2687: putative PTS system, galactitol-specific, IIA component [K02773; EC 2.7.1.200]
- LMOSLCC2755_0502: PTS system, IIA component [K02773; EC 2.7.1.200]
- LMOSLCC2755_2161: PTS system, galactitol-specific, IIB component [K02773; EC 2.7.1.200]
- LMOSLCC2755_2686: putative PTS system, galactitol-specific, IIB component [K02774; EC 2.7.1.200]
- LMOSLCC2755_0506: PTS system, galactitol-specific, IIB component [K02774; EC 2.7.1.200]
- LMOSLCC2755_2160: PTS system galactitol-specific enzyme IIB component [K02774; EC 2.7.1.200]
- LMOSLCC2755_2685: PTS system, galactitol-specific, IIC component [K02775]
- LMOSLCC2755_0507: PTS system, galactitol-specific, IIC component [K02775]
- LMOSLCC2755_2159: PTS system, galactitol-specific, IIC component [K02775]
- LMOSLCC2755_2664: PTS system, mannitol-specific, IIA component [K02821; EC 2.7.1.194]
- LMOSLCC2755_2663: PTS system, mannitol-specific, IIB component [K02822; EC 2.7.1.194]
- LMOSLCC2755_2662: putative PTS system, mannitol-specific, IIC component [K03475]
- LMOSLCC2755_0408: PTS system, fructose-specific IIC component [K02770; EC 2.7.1.202]
- LMOSLCC2755_0433: PTS system, fructose-specific, IIC component [K02770; EC 2.7.1.202]
- fruA (LMOSLCC2755_2339): PTS system, fructose-specific, IIABC component [K02770; EC 2.7.1.202]
- LMOSLCC2755_2201: PTS system, fructose-specific, IIC component [K02770; EC 2.7.1.202]
- LMOSLCC2755_2756: PTS system, fructose-specific, IIABC component [K02770; EC 2.7.1.202]
- LMOSLCC2755_0360: PTS system fructose-specific IIBC component [K02770; EC 2.7.1.202]
- LMOSLCC2755_0407: PTS system, fructose-specific IIB component [K02769; EC 2.7.1.202]
- LMOSLCC2755_0432: PTS system, fructose-specific, IIB component [K02769; EC 2.7.1.202]
- LMOSLCC2755_2202: PTS system, fructose-specific, IIB component [K02769; EC 2.7.1.202]
- LMOSLCC2755_0431: PTS system, fructose-specific, IIA component [K02768; EC 2.7.1.202]
- LMOSLCC2755_0406: PTS system, fructose-specific IIA component [K02768; EC 2.7.1.202]
- LMOSLCC2755_2203: PTS system, fructose-specific, IIA component [K02768; EC 2.7.1.202]
- LMOSLCC2755_0638: putative PTS system, fructose-specific, IIA component [K02768; EC 2.7.1.202]
- LMOSLCC2755_0359: PTS fructose-specific enzyme IIA component [K02768; EC 2.7.1.202]
- LMOSLCC2755_2158: fructose 1-phosphate kinase [K00882; EC 2.7.1.56]
- fruB (LMOSLCC2755_2340): fructose-1-phosphate kinase [K00882; EC 2.7.1.56]

[Compounds on the reference map, across all species]
Pyruvate; D-Glucose; Ascorbate; Phosphoenolpyruvate; Sucrose; D-Glucose 6-phosphate; D-Fructose; D-Galactose; N-Acetyl-D-glucosamine; D-Mannose; Cellobiose; Maltose; Lactose; D-Mannose 6-phosphate; D-Glucosamine; D-Glucosamine 6-phosphate; D-Fructose 1,6-bisphosphate; N-Acetyl-D-glucosamine 6-phosphate; Mannitol; D-Mannitol 1-phosphate; alpha,alpha'-Trehalose 6-phosphate; Nitrogen; D-Sorbitol; alpha,alpha-Trehalose; D-Fructose 1-phosphate; Sorbitol 6-phosphate; D-Galactose 6-phosphate; N-Acetyl-D-galactosamine; Salicin; Sorbose; Chitobiose; Galactitol; D-Glucoside; D-Galactosamine; N-Acetylmuramate; Sorbose 1-phosphate; Maltose 6'-phosphate; 2-Amino-2-deoxy-D-gluconate; 6-Phospho-beta-D-glucosyl-(1,4)-D-glucose; Lactose 6'-phosphate; Arbutin; Arbutin 6-phosphate; Salicin 6-phosphate; Galactitol 1-phosphate; N-Acetyl-D-galactosamine 6-phosphate; D-Galactosamine 6-phosphate; 2-O-(alpha-D-Mannosyl)-D-glycerate; L-Ascorbate 6-phosphate; Fructoselysine; Fructoselysine 6-phosphate; Sucrose 6-phosphate; N-Acetylmuramic acid 6-phosphate; 2-O-(6-Phospho-alpha-mannosyl)-D-glycerate; D-Glucosaminate-6-phosphate; Glucoselysine; Glucoselysine-6-phosphate; N,N'-Diacetylchitobiose 6'-phosphate

[Related pathways]
- Fructose and mannose metabolism
